One subsystem of CFT073 (PaulineGHG/aucomana), a genome-scale metabolic model of an organism or community that the file does not name: 4 reactions and 2 genes.

1. Adenosine deaminase
   H+ + H2O + 2'-deoxyadenosine -> ammonium + 2'-deoxyinosine  (cytosol)
   Genes: c2015

2. Purine nucleoside phosphorylase
   2'-deoxyinosine + phosphate <-> hypoxanthine + 2-deoxy-α-D-ribose 1-phosphate  (cytosol)
   Genes: c5468

3. Purine nucleoside phosphorylase
   2'-deoxyadenosine + phosphate <-> adenine + 2-deoxy-α-D-ribose 1-phosphate  (cytosol)
   Genes: c5468

4. Purine nucleoside phosphorylase
   2'-deoxyguanosine + phosphate <-> guanine + 2-deoxy-α-D-ribose 1-phosphate  (cytosol)
   Genes: c5468

Genes: c2015, c5468

Subsystem: purine deoxyribonucleosides degradation I